# Cardiolipin Biosynthesis CL(18:1(11Z)/20:4(5Z,8Z,11Z,14Z)/18:1(9Z)/22:5(7Z,10Z,13Z,16Z,19Z)) (SMP0078925, PW079941)

Organism: Bos taurus
Category: Metabolic

## Description
Cardiolipin (CL) is an important component of the inner mitochondrial membrane where it constitutes about 20% of the total lipid composition. It is essential for the optimal function of numerous enzymes that are involved in mitochondrial energy metabolism. (Wikipedia) Cardiolipin biosynthesis occurs mainly in the mitochondria, but there also exists an alternative synthesis route for CDP-diacylglycerol that takes place in the endoplasmic reticulum. This second route may supplement this pathway. All membrane-localized enzymes are coloured dark green in the image. First, dihydroxyacetone phosphate (or glycerone phosphate) from glycolysis is used by the cytosolic enzyme glycerol-3-phosphate dehydrogenase [NAD(+)] to synthesize sn-glycerol 3-phosphate. Second, the mitochondrial outer membrane enzyme glycerol-3-phosphate acyltransferase esterifies an acyl-group to the sn-1 position of sn-glycerol 3-phosphate to form 1-acyl-sn-glycerol 3-phosphate (lysophosphatidic acid or LPA). Third, the enzyme 1-acyl-sn-glycerol-3-phosphate acyltransferase converts LPA into phosphatidic acid (PA or 1,2-diacyl-sn-glycerol 3-phosphate) by esterifying an acyl-group to the sn-2 position of the glycerol backbone. PA is then transferred to the inner mitochondrial membrane to continue cardiolipin synthesis. Fourth, magnesium-dependent phosphatidate cytidylyltransferase catalyzes the conversion of PA into CDP-diacylglycerol. Fifth, CDP-diacylglycerol--glycerol-3-phosphate 3-phosphatidyltransferase synthesizes phosphatidylglycerophosphate (PGP). Sixth, phosphatidylglycerophosphatase and protein-tyrosine phosphatase dephosphorylates PGP to form phosphatidylglycerol (PG). Last, cardiolipin synthase catalyzes the synthesis of cardiolipin by transferring a phosphatidyl group from a second CDP-diacylglycerol to PG. It requires a divalent metal cation cofactor.

## Proteins
Glycerol-3-phosphate dehydrogenase [NAD(+)], cytoplasmic (GPD1, Q5EA88); Phosphatidate cytidylyltransferase 2 (CDS2, A0JNC1); Dihydroxyacetone phosphate acyltransferase (GNPAT, A4IF87); CDP-diacylglycerol--glycerol-3-phosphate 3-phosphatidyltransferase, mitochondrial (PGS1, Q2KJ28); CRLS1 protein (CRLS1, A5PJS7); Protein tyrosine phosphatase, mitochondrial 1 (PTPMT1, Q2NKZ7); 1-acyl-sn-glycerol-3-phosphate acyltransferase delta (AGPAT4, Q5E9R2)

## Metabolites
Arachidonyl-CoA; CDP-DG(18:1(11Z)/20:4(5Z,8Z,11Z,14Z)); CDP-DG(18:1(9Z)/22:5(7Z,10Z,13Z,16Z,19Z)); CL(18:1(11Z)/20:4(5Z,8Z,11Z,14Z)/18:1(9Z)/22:5(7Z,10Z,13Z,16Z,19Z)); Coenzyme A; Cytidine monophosphate; Cytidine triphosphate; Dihydroxyacetone phosphate; Glycerol 3-phosphate; Hydrogen Ion; LPA(18:1(11Z)/0:0); NAD; NADH; PA(18:1(11Z)/20:4(5Z,8Z,11Z,14Z)); PG(18:1(11Z)/20:4(5Z,8Z,11Z,14Z)); PGP(18:1(11Z)/20:4(5Z,8Z,11Z,14Z)); Phosphate; Pyrophosphate; Water; cis-Vaccenoyl-CoA

## Reactions and transport
1. NADH + Dihydroxyacetone phosphate + Hydrogen Ion => NAD + Glycerol 3-phosphate; catalyst: Glycerol-3-phosphate dehydrogenase [NAD(+)], cytoplasmic (GPD1)
2. Glycerol 3-phosphate + cis-Vaccenoyl-CoA => Coenzyme A + LPA(18:1(11Z)/0:0); catalyst: Dihydroxyacetone phosphate acyltransferase (GNPAT)
3. Arachidonyl-CoA + LPA(18:1(11Z)/0:0) => Coenzyme A + PA(18:1(11Z)/20:4(5Z,8Z,11Z,14Z)); catalyst: 1-acyl-sn-glycerol-3-phosphate acyltransferase delta (AGPAT4)
4. Transport: PA(18:1(11Z)/20:4(5Z,8Z,11Z,14Z)) [Mitochondrial Outer Membrane] => PA(18:1(11Z)/20:4(5Z,8Z,11Z,14Z)) [Mitochondrial Inner Membrane]
5. Cytidine triphosphate + PA(18:1(11Z)/20:4(5Z,8Z,11Z,14Z)) => CDP-DG(18:1(11Z)/20:4(5Z,8Z,11Z,14Z)) + Pyrophosphate; catalyst: Phosphatidate cytidylyltransferase 2 (CDS2); EC 2.7.7.41
6. CDP-DG(18:1(11Z)/20:4(5Z,8Z,11Z,14Z)) + Glycerol 3-phosphate => Cytidine monophosphate + PGP(18:1(11Z)/20:4(5Z,8Z,11Z,14Z)); catalyst: CDP-diacylglycerol--glycerol-3-phosphate 3-phosphatidyltransferase, mitochondrial (PGS1); EC 2.7.8.5
7. Water + PGP(18:1(11Z)/20:4(5Z,8Z,11Z,14Z)) => PG(18:1(11Z)/20:4(5Z,8Z,11Z,14Z)) + Phosphate; catalyst: Protein tyrosine phosphatase, mitochondrial 1 (PTPMT1)
8. PG(18:1(11Z)/20:4(5Z,8Z,11Z,14Z)) + CDP-DG(18:1(9Z)/22:5(7Z,10Z,13Z,16Z,19Z)) => Cytidine monophosphate + CL(18:1(11Z)/20:4(5Z,8Z,11Z,14Z)/18:1(9Z)/22:5(7Z,10Z,13Z,16Z,19Z)); catalyst: CRLS1 protein (CRLS1)

## Linked pathways
Glycolysis via Dihydroxyacetone phosphate